A KEGG organism pathway
Organism: Rickettsia rickettsii Arizona (Prokaryotes > Bacteria > Alphaproteobacteria > Rickettsia)
Genes are placed on KEGG's reference pathway by orthology. The organism may not use every step.

Reaction sequence 1 (genes listed for only part of it)
1. Acetyl-CoA => Pyruvate. Reaction R01196 or R10866. No gene is listed for this step.
2. Pyruvate => Phosphoenolpyruvate. ATP + Pyruvate + Orthophosphate <=> AMP + Phosphoenolpyruvate + Diphosphate (R00206, EC 2.7.9.1). Catalysed by pyruvate, orthophosphate dikinase: RPO_03825.
3. Phosphoenolpyruvate => Oxaloacetate. Reaction R00345. No gene is listed for this step.
4. Oxaloacetate => (S)-Malate. (S)-Malate + NAD+ <=> Oxaloacetate + NADH + H+ (R00342, EC 1.1.1.37). Catalysed by malate dehydrogenase: RPO_02935.
5. (S)-Malate <=> Fumarate. (S)-Malate <=> Fumarate + H2O (R01082, EC 4.2.1.2). Catalysed by fumarate hydratase, class II: fumC (RPO_05650).
6. Fumarate <=> Succinate. Quinone + Succinate <=> Hydroquinone + Fumarate (R02164, EC 1.3.5.1). Catalysed by succinate dehydrogenase flavoprotein subunit: sdhA (RPO_00975); succinate dehydrogenase iron-sulfur subunit: sdhB (RPO_00425); succinate dehydrogenase cytochrome b subunit: RPO_00965; succinate dehydrogenase membrane anchor subunit: RPO_00970.
7. Succinate => Succinyl-CoA. ATP + Succinate + CoA <=> ADP + Orthophosphate + Succinyl-CoA (R00405, EC 6.2.1.5). Catalysed by succinyl-CoA synthetase alpha subunit: RPO_03360; succinyl-CoA synthetase beta subunit: sucC (RPO_03365).
8. Succinyl-CoA => 2-Oxoglutarate. Reaction R01197. No gene is listed for this step.
9. 2-Oxoglutarate => Isocitrate. Isocitrate + NADP+ <=> 2-Oxoglutarate + CO2 + NADPH + H+ (R00267, EC 1.1.1.42). Catalysed by isocitrate dehydrogenase: RPO_02000.
10. Isocitrate => cis-Aconitate. Isocitrate <=> cis-Aconitate + H2O (R01900, EC 4.2.1.3). Catalysed by aconitate hydratase A / 2-methylisocitrate dehydratase: RPO_06800.
11. cis-Aconitate => Citrate. Citrate <=> cis-Aconitate + H2O (R01325, EC 4.2.1.3). Catalysed by aconitate hydratase A / 2-methylisocitrate dehydratase: RPO_06800.
12. Citrate => (3S)-Citryl-CoA. Reaction R01322. No gene is listed for this step.
13. (3S)-Citryl-CoA => Oxaloacetate + Acetyl-CoA. Reaction R00354. No gene is listed for this step.

Further reactions
10-Formyltetrahydrofolate => 5,10-Methenyltetrahydrofolate. 5,10-Methenyltetrahydrofolate + H2O <=> 10-Formyltetrahydrofolate + H+ (R01655, EC 3.5.4.9). Catalysed by methylenetetrahydrofolate dehydrogenase (NADP+) / methenyltetrahydrofolate cyclohydrolase: RPO_03610.
5,10-Methenyltetrahydrofolate => 5,10-Methylenetetrahydrofolate. 5,10-Methylenetetrahydrofolate + NADP+ <=> 5,10-Methenyltetrahydrofolate + NADPH (R01220, EC 1.5.1.5). Catalysed by methylenetetrahydrofolate dehydrogenase (NADP+) / methenyltetrahydrofolate cyclohydrolase: RPO_03610.

Name of this pathway: Carbon fixation pathways in prokaryotes - Rickettsia rickettsii Arizona
KEGG pathway rra00720
Class: Metabolism > Energy metabolism
